A KEGG organism pathway
Organism: Ceratina calcarata (carpenter bee) (Eukaryotes > Animals > Insects > Hymenoptera)
Genes are placed on KEGG's reference pathway by orthology. The organism may not use every step.

Reaction sequence 1
Step 1: Acetyl-[acyl-carrier protein] + Malonyl-[acyl-carrier protein] => Acetoacetyl-[acp]. Acetyl-[acyl-carrier protein] + Malonyl-[acyl-carrier protein] <=> Acetoacetyl-[acp] + CO2 + Acyl-carrier protein (R04355, EC 2.3.1.179, 2.3.1.85). Catalysed by fatty acid synthase, animal type: FASN1 (108621920), 108628229, 108628230, 108628231, 108629850; 3-oxoacyl-[acyl-carrier-protein] synthase II: 108623470.
Step 2: Acetoacetyl-[acp] => (3R)-3-Hydroxybutanoyl-[acyl-carrier protein]. (3R)-3-Hydroxybutanoyl-[acyl-carrier protein] + NADP+ <=> Acetoacetyl-[acp] + NADPH + H+ (R04533, EC 2.3.1.85). Catalysed by fatty acid synthase, animal type: FASN1, 108628229, 108628230, 108628231, 108629850.
Step 3: (3R)-3-Hydroxybutanoyl-[acyl-carrier protein] => But-2-enoyl-[acyl-carrier protein]. (3R)-3-Hydroxybutanoyl-[acyl-carrier protein] <=> But-2-enoyl-[acyl-carrier protein] + H2O (R04428, EC 2.3.1.85). Catalysed by fatty acid synthase, animal type: FASN1, 108628229, 108628230, 108628231, 108629850.
Step 4: But-2-enoyl-[acyl-carrier protein] => Butyryl-[acp]. Butyryl-[acp] + NADP+ <=> But-2-enoyl-[acyl-carrier protein] + NADPH + H+ (R04430, EC 2.3.1.85, 1.3.1.-). Catalysed by fatty acid synthase, animal type: FASN1, 108628229, 108628230, 108628231, 108629850; mitochondrial enoyl-[acyl-carrier protein] reductase / trans-2-enoyl-CoA reductase: 108629196.
Step 5: Butyryl-[acp] + Malonyl-[acyl-carrier protein] => 3-Oxohexanoyl-[acp]. Butyryl-[acp] + Malonyl-[acyl-carrier protein] <=> 3-Oxohexanoyl-[acp] + CO2 + Acyl-carrier protein (R04952, EC 2.3.1.179, 2.3.1.85). Catalysed by fatty acid synthase, animal type: FASN1, 108628229, 108628230, 108628231, 108629850; 3-oxoacyl-[acyl-carrier-protein] synthase II: 108623470.
Step 6: 3-Oxohexanoyl-[acp] => (3R)-3-Hydroxyhexanoyl-[acyl-carrier protein]. (3R)-3-Hydroxyhexanoyl-[acyl-carrier protein] + NADP+ <=> 3-Oxohexanoyl-[acp] + NADPH + H+ (R04953, EC 2.3.1.85). Catalysed by fatty acid synthase, animal type: FASN1, 108628229, 108628230, 108628231, 108629850.
Step 7: (3R)-3-Hydroxyhexanoyl-[acyl-carrier protein] => trans-Hex-2-enoyl-[acp]. (3R)-3-Hydroxyhexanoyl-[acyl-carrier protein] <=> trans-Hex-2-enoyl-[acp] + H2O (R04954, EC 2.3.1.85). Catalysed by fatty acid synthase, animal type: FASN1, 108628229, 108628230, 108628231, 108629850.
Step 8: trans-Hex-2-enoyl-[acp] => Hexanoyl-[acp]. Hexanoyl-[acp] + NADP+ <=> trans-Hex-2-enoyl-[acp] + NADPH + H+ (R04956, EC 2.3.1.85, 1.3.1.-). Catalysed by fatty acid synthase, animal type: FASN1, 108628229, 108628230, 108628231, 108629850; mitochondrial enoyl-[acyl-carrier protein] reductase / trans-2-enoyl-CoA reductase: 108629196.
Step 9: Hexanoyl-[acp] + Malonyl-[acyl-carrier protein] => 3-Oxooctanoyl-[acp]. Hexanoyl-[acp] + Malonyl-[acyl-carrier protein] <=> 3-Oxooctanoyl-[acp] + CO2 + Acyl-carrier protein (R04957, EC 2.3.1.179, 2.3.1.85). Catalysed by fatty acid synthase, animal type: FASN1, 108628229, 108628230, 108628231, 108629850; 3-oxoacyl-[acyl-carrier-protein] synthase II: 108623470.
Step 10: 3-Oxooctanoyl-[acp] => (3R)-3-Hydroxyoctanoyl-[acyl-carrier protein]. (3R)-3-Hydroxyoctanoyl-[acyl-carrier protein] + NADP+ <=> 3-Oxooctanoyl-[acp] + NADPH + H+ (R04536, EC 2.3.1.85). Catalysed by fatty acid synthase, animal type: FASN1, 108628229, 108628230, 108628231, 108629850.
Step 11: (3R)-3-Hydroxyoctanoyl-[acyl-carrier protein] => trans-Oct-2-enoyl-[acp]. (3R)-3-Hydroxyoctanoyl-[acyl-carrier protein] <=> trans-Oct-2-enoyl-[acp] + H2O (R04537, EC 2.3.1.85). Catalysed by fatty acid synthase, animal type: FASN1, 108628229, 108628230, 108628231, 108629850.
Step 12: trans-Oct-2-enoyl-[acp] => Octanoyl-[acp]. Octanoyl-[acp] + NADP+ <=> trans-Oct-2-enoyl-[acp] + NADPH + H+ (R04959, EC 2.3.1.85, 1.3.1.-). Catalysed by fatty acid synthase, animal type: FASN1, 108628229, 108628230, 108628231, 108629850; mitochondrial enoyl-[acyl-carrier protein] reductase / trans-2-enoyl-CoA reductase: 108629196.
Step 13: Octanoyl-[acp] + Malonyl-[acyl-carrier protein] => 3-Oxodecanoyl-[acp]. Octanoyl-[acp] + Malonyl-[acyl-carrier protein] <=> 3-Oxodecanoyl-[acp] + CO2 + Acyl-carrier protein (R04960, EC 2.3.1.179, 2.3.1.85). Catalysed by fatty acid synthase, animal type: FASN1, 108628229, 108628230, 108628231, 108629850; 3-oxoacyl-[acyl-carrier-protein] synthase II: 108623470.
Step 14: 3-Oxodecanoyl-[acp] => (3R)-3-Hydroxydecanoyl-[acyl-carrier protein]. (3R)-3-Hydroxydecanoyl-[acyl-carrier protein] + NADP+ <=> 3-Oxodecanoyl-[acp] + NADPH (R04534, EC 2.3.1.85). Catalysed by fatty acid synthase, animal type: FASN1, 108628229, 108628230, 108628231, 108629850.
Step 15: (3R)-3-Hydroxydecanoyl-[acyl-carrier protein] => trans-Dec-2-enoyl-[acp]. (3R)-3-Hydroxydecanoyl-[acyl-carrier protein] <=> trans-Dec-2-enoyl-[acp] + H2O (R04535, EC 2.3.1.85). Catalysed by fatty acid synthase, animal type: FASN1, 108628229, 108628230, 108628231, 108629850.
Step 16: trans-Dec-2-enoyl-[acp] => Decanoyl-[acp]. Decanoyl-[acp] + NADP+ <=> trans-Dec-2-enoyl-[acp] + NADPH + H+ (R04962, EC 2.3.1.85, 1.3.1.-). Catalysed by fatty acid synthase, animal type: FASN1, 108628229, 108628230, 108628231, 108629850; mitochondrial enoyl-[acyl-carrier protein] reductase / trans-2-enoyl-CoA reductase: 108629196.
Step 17: Decanoyl-[acp] + Malonyl-[acyl-carrier protein] => 3-Oxododecanoyl-[acp]. Decanoyl-[acp] + Malonyl-[acyl-carrier protein] <=> 3-Oxododecanoyl-[acp] + CO2 + Acyl-carrier protein (R04963, EC 2.3.1.179, 2.3.1.85). Catalysed by fatty acid synthase, animal type: FASN1, 108628229, 108628230, 108628231, 108629850; 3-oxoacyl-[acyl-carrier-protein] synthase II: 108623470.
Step 18: 3-Oxododecanoyl-[acp] => (3R)-3-Hydroxydodecanoyl-[acyl-carrier protein]. (3R)-3-Hydroxydodecanoyl-[acyl-carrier protein] + NADP+ <=> 3-Oxododecanoyl-[acp] + NADPH + H+ (R04964, EC 2.3.1.85). Catalysed by fatty acid synthase, animal type: FASN1, 108628229, 108628230, 108628231, 108629850.
Step 19: (3R)-3-Hydroxydodecanoyl-[acyl-carrier protein] => trans-Dodec-2-enoyl-[acp]. (3R)-3-Hydroxydodecanoyl-[acyl-carrier protein] <=> trans-Dodec-2-enoyl-[acp] + H2O (R04965, EC 2.3.1.85). Catalysed by fatty acid synthase, animal type: FASN1, 108628229, 108628230, 108628231, 108629850.
Step 20: trans-Dodec-2-enoyl-[acp] => Dodecanoyl-[acyl-carrier protein]. Dodecanoyl-[acyl-carrier protein] + NADP+ <=> trans-Dodec-2-enoyl-[acp] + NADPH + H+ (R04725, EC 2.3.1.85, 1.3.1.-). Catalysed by fatty acid synthase, animal type: FASN1, 108628229, 108628230, 108628231, 108629850; mitochondrial enoyl-[acyl-carrier protein] reductase / trans-2-enoyl-CoA reductase: 108629196.
Step 21: Dodecanoyl-[acyl-carrier protein] + Malonyl-[acyl-carrier protein] => 3-Oxotetradecanoyl-[acp]. Dodecanoyl-[acyl-carrier protein] + Malonyl-[acyl-carrier protein] <=> 3-Oxotetradecanoyl-[acp] + CO2 + Acyl-carrier protein (R04726, EC 2.3.1.179, 2.3.1.85). Catalysed by fatty acid synthase, animal type: FASN1, 108628229, 108628230, 108628231, 108629850; 3-oxoacyl-[acyl-carrier-protein] synthase II: 108623470.
Step 22: 3-Oxotetradecanoyl-[acp] => (3R)-3-Hydroxytetradecanoyl-[acyl-carrier protein]. (3R)-3-Hydroxytetradecanoyl-[acyl-carrier protein] + NADP+ <=> 3-Oxotetradecanoyl-[acp] + NADPH + H+ (R04566, EC 2.3.1.85). Catalysed by fatty acid synthase, animal type: FASN1, 108628229, 108628230, 108628231, 108629850.
Step 23: (3R)-3-Hydroxytetradecanoyl-[acyl-carrier protein] => trans-Tetradec-2-enoyl-[acp]. (3R)-3-Hydroxytetradecanoyl-[acyl-carrier protein] <=> trans-Tetradec-2-enoyl-[acp] + H2O (R04568, EC 2.3.1.85). Catalysed by fatty acid synthase, animal type: FASN1, 108628229, 108628230, 108628231, 108629850.
Step 24: trans-Tetradec-2-enoyl-[acp] => Tetradecanoyl-[acp]. Tetradecanoyl-[acp] + NADP+ <=> trans-Tetradec-2-enoyl-[acp] + NADPH + H+ (R04967, EC 2.3.1.85, 1.3.1.-). Catalysed by fatty acid synthase, animal type: FASN1, 108628229, 108628230, 108628231, 108629850; mitochondrial enoyl-[acyl-carrier protein] reductase / trans-2-enoyl-CoA reductase: 108629196.
Step 25: Tetradecanoyl-[acp] + Malonyl-[acyl-carrier protein] => 3-Oxohexadecanoyl-[acp]. Tetradecanoyl-[acp] + Malonyl-[acyl-carrier protein] <=> 3-Oxohexadecanoyl-[acp] + CO2 + Acyl-carrier protein (R04968, EC 2.3.1.179, 2.3.1.85). Catalysed by fatty acid synthase, animal type: FASN1, 108628229, 108628230, 108628231, 108629850; 3-oxoacyl-[acyl-carrier-protein] synthase II: 108623470.
Step 26: 3-Oxohexadecanoyl-[acp] => (3R)-3-Hydroxypalmitoyl-[acyl-carrier protein]. (3R)-3-Hydroxypalmitoyl-[acyl-carrier protein] + NADP+ <=> 3-Oxohexadecanoyl-[acp] + NADPH + H+ (R04543, EC 2.3.1.85). Catalysed by fatty acid synthase, animal type: FASN1, 108628229, 108628230, 108628231, 108629850.
Step 27: (3R)-3-Hydroxypalmitoyl-[acyl-carrier protein] => trans-Hexadec-2-enoyl-[acp]. (3R)-3-Hydroxypalmitoyl-[acyl-carrier protein] <=> trans-Hexadec-2-enoyl-[acp] + H2O (R04544, EC 2.3.1.85). Catalysed by fatty acid synthase, animal type: FASN1, 108628229, 108628230, 108628231, 108629850.
Step 28: trans-Hexadec-2-enoyl-[acp] => Hexadecanoyl-[acp]. Hexadecanoyl-[acp] + NADP+ <=> trans-Hexadec-2-enoyl-[acp] + NADPH + H+ (R04970, EC 2.3.1.85, 1.3.1.-). Catalysed by fatty acid synthase, animal type: FASN1, 108628229, 108628230, 108628231, 108629850; mitochondrial enoyl-[acyl-carrier protein] reductase / trans-2-enoyl-CoA reductase: 108629196.

Reaction sequence 2 (genes listed for only part of it)
Step 1: Palmitoyl-CoA => trans-Hexadec-2-enoyl-CoA. Palmitoyl-CoA + FAD <=> trans-Hexadec-2-enoyl-CoA + FADH2 (R01279, EC 1.3.8.7, 1.3.8.9). Catalysed by acyl-CoA dehydrogenase: Mcad (108625165); very long chain acyl-CoA dehydrogenase: Acadvl (108632159).
Step 2: trans-Hexadec-2-enoyl-CoA <=> (S)-3-Hydroxyhexadecanoyl-CoA. (S)-3-Hydroxyhexadecanoyl-CoA <=> trans-Hexadec-2-enoyl-CoA + H2O (R04738, EC 4.2.1.17). Catalysed by enoyl-CoA hydratase: 108623312, Echs1 (108626002); enoyl-CoA hydratase / long-chain 3-hydroxyacyl-CoA dehydrogenase: Mtpalpha (108623987).
Step 3: (S)-3-Hydroxyhexadecanoyl-CoA <=> 3-Oxopalmitoyl-CoA. (S)-3-Hydroxyhexadecanoyl-CoA + NAD+ <=> 3-Oxopalmitoyl-CoA + NADH + H+ (R04737, EC 1.1.1.211). Catalysed by enoyl-CoA hydratase / long-chain 3-hydroxyacyl-CoA dehydrogenase: Mtpalpha.
Step 4: 3-Oxopalmitoyl-CoA <=> Tetradecanoyl-CoA + Acetyl-CoA. Tetradecanoyl-CoA + Acetyl-CoA <=> CoA + 3-Oxopalmitoyl-CoA (R03991, EC 2.3.1.16). Catalysed by acetyl-CoA acyltransferase 2: yip2 (108622370); acetyl-CoA acyltransferase: Mtpbeta (113463797).
Step 5: Tetradecanoyl-CoA => trans-Tetradec-2-enoyl-CoA. Tetradecanoyl-CoA + FAD <=> trans-Tetradec-2-enoyl-CoA + FADH2 (R03990, EC 1.3.8.7, 1.3.8.9). Catalysed by acyl-CoA dehydrogenase: Mcad; very long chain acyl-CoA dehydrogenase: Acadvl.
Step 6: trans-Tetradec-2-enoyl-CoA <=> (S)-3-Hydroxytetradecanoyl-CoA. (S)-3-Hydroxytetradecanoyl-CoA <=> trans-Tetradec-2-enoyl-CoA + H2O (R04740, EC 4.2.1.17). Catalysed by enoyl-CoA hydratase: 108623312, Echs1; enoyl-CoA hydratase / long-chain 3-hydroxyacyl-CoA dehydrogenase: Mtpalpha.
Step 7: (S)-3-Hydroxytetradecanoyl-CoA <=> 3-Oxotetradecanoyl-CoA. (S)-3-Hydroxytetradecanoyl-CoA + NAD+ <=> 3-Oxotetradecanoyl-CoA + NADH (R04739, EC 1.1.1.211). Catalysed by enoyl-CoA hydratase / long-chain 3-hydroxyacyl-CoA dehydrogenase: Mtpalpha.
Step 8: 3-Oxotetradecanoyl-CoA <=> Lauroyl-CoA + Acetyl-CoA. Lauroyl-CoA + Acetyl-CoA <=> CoA + 3-Oxotetradecanoyl-CoA (R03858, EC 2.3.1.16). Catalysed by acetyl-CoA acyltransferase 2: yip2; acetyl-CoA acyltransferase: Mtpbeta.
Step 9: Lauroyl-CoA => 2-trans-Dodecenoyl-CoA. Lauroyl-CoA + FAD <=> 2-trans-Dodecenoyl-CoA + FADH2 (R03857, EC 1.3.8.7). Catalysed by acyl-CoA dehydrogenase: Mcad.
Step 10: 2-trans-Dodecenoyl-CoA <=> (S)-3-Hydroxydodecanoyl-CoA. (S)-3-Hydroxydodecanoyl-CoA <=> 2-trans-Dodecenoyl-CoA + H2O (R04170, EC 4.2.1.17). Catalysed by enoyl-CoA hydratase: 108623312, Echs1; enoyl-CoA hydratase / long-chain 3-hydroxyacyl-CoA dehydrogenase: Mtpalpha.
Step 11: (S)-3-Hydroxydodecanoyl-CoA <=> 3-Oxododecanoyl-CoA. (S)-3-Hydroxydodecanoyl-CoA + NAD+ <=> 3-Oxododecanoyl-CoA + NADH + H+ (R04741, EC 1.1.1.211). Catalysed by enoyl-CoA hydratase / long-chain 3-hydroxyacyl-CoA dehydrogenase: Mtpalpha.
Step 12: 3-Oxododecanoyl-CoA <=> Decanoyl-CoA + Acetyl-CoA. Decanoyl-CoA + Acetyl-CoA <=> CoA + 3-Oxododecanoyl-CoA (R04742, EC 2.3.1.16). Catalysed by acetyl-CoA acyltransferase 2: yip2; acetyl-CoA acyltransferase: Mtpbeta.
Step 13: Decanoyl-CoA => trans-Dec-2-enoyl-CoA. Decanoyl-CoA + FAD <=> trans-Dec-2-enoyl-CoA + FADH2 (R04754, EC 1.3.8.7). Catalysed by acyl-CoA dehydrogenase: Mcad.
Step 14: trans-Dec-2-enoyl-CoA <=> (S)-Hydroxydecanoyl-CoA. (S)-Hydroxydecanoyl-CoA <=> trans-Dec-2-enoyl-CoA + H2O (R04744, EC 4.2.1.17). Catalysed by enoyl-CoA hydratase: 108623312, Echs1; enoyl-CoA hydratase / long-chain 3-hydroxyacyl-CoA dehydrogenase: Mtpalpha.
Step 15: (S)-Hydroxydecanoyl-CoA <=> 3-Oxodecanoyl-CoA. (S)-Hydroxydecanoyl-CoA + NAD+ <=> 3-Oxodecanoyl-CoA + NADH + H+ (R04743, EC 1.1.1.211). Catalysed by enoyl-CoA hydratase / long-chain 3-hydroxyacyl-CoA dehydrogenase: Mtpalpha.
Step 16: 3-Oxodecanoyl-CoA <=> Octanoyl-CoA + Acetyl-CoA. Octanoyl-CoA + Acetyl-CoA <=> CoA + 3-Oxodecanoyl-CoA (R03778, EC 2.3.1.16). Catalysed by acetyl-CoA acyltransferase 2: yip2; acetyl-CoA acyltransferase: Mtpbeta.
Step 17: Octanoyl-CoA => trans-Oct-2-enoyl-CoA. Octanoyl-CoA + FAD <=> trans-Oct-2-enoyl-CoA + FADH2 (R03777, EC 1.3.8.7). Catalysed by acyl-CoA dehydrogenase: Mcad.
Step 18: trans-Oct-2-enoyl-CoA <=> (S)-3-Hydroxyoctanoyl-CoA. (S)-3-Hydroxyoctanoyl-CoA <=> trans-Oct-2-enoyl-CoA + H2O (R04746, EC 4.2.1.17). Catalysed by enoyl-CoA hydratase: 108623312, Echs1; enoyl-CoA hydratase / long-chain 3-hydroxyacyl-CoA dehydrogenase: Mtpalpha.
Step 19: (S)-3-Hydroxyoctanoyl-CoA <=> 3-Oxooctanoyl-CoA. (S)-3-Hydroxyoctanoyl-CoA + NAD+ <=> 3-Oxooctanoyl-CoA + NADH + H+ (R04745, EC 1.1.1.211). Catalysed by enoyl-CoA hydratase / long-chain 3-hydroxyacyl-CoA dehydrogenase: Mtpalpha.
Step 20: 3-Oxooctanoyl-CoA <=> Hexanoyl-CoA + Acetyl-CoA. Hexanoyl-CoA + Acetyl-CoA <=> CoA + 3-Oxooctanoyl-CoA (R04747, EC 2.3.1.16). Catalysed by acetyl-CoA acyltransferase 2: yip2; acetyl-CoA acyltransferase: Mtpbeta.
Step 21: Hexanoyl-CoA => trans-Hex-2-enoyl-CoA. Hexanoyl-CoA + FAD <=> trans-Hex-2-enoyl-CoA + FADH2 (R04751, EC 1.3.8.1, 1.3.8.5, 1.3.8.7). Catalysed by butyryl-CoA dehydrogenase: Arc42 (108624442); acyl-CoA dehydrogenase: Mcad; short-chain 2-methylacyl-CoA dehydrogenase: 108628770.
Step 22: trans-Hex-2-enoyl-CoA <=> (S)-Hydroxyhexanoyl-CoA. (S)-Hydroxyhexanoyl-CoA <=> trans-Hex-2-enoyl-CoA + H2O (R04749, EC 4.2.1.17). Catalysed by enoyl-CoA hydratase: 108623312, Echs1; enoyl-CoA hydratase / long-chain 3-hydroxyacyl-CoA dehydrogenase: Mtpalpha.
Step 23: (S)-Hydroxyhexanoyl-CoA <=> 3-Oxohexanoyl-CoA. (S)-Hydroxyhexanoyl-CoA + NAD+ <=> 3-Oxohexanoyl-CoA + NADH + H+ (R04748, EC 1.1.1.211). Catalysed by enoyl-CoA hydratase / long-chain 3-hydroxyacyl-CoA dehydrogenase: Mtpalpha.
Step 24: 3-Oxohexanoyl-CoA <=> Butanoyl-CoA + Acetyl-CoA. Acetyl-CoA + Butanoyl-CoA <=> CoA + 3-Oxohexanoyl-CoA (R01177, EC 2.3.1.16, 2.3.1.9). Catalysed by acetyl-CoA C-acetyltransferase: Acat1 (108622620), Acat2 (108627550); acetyl-CoA acyltransferase 2: yip2; acetyl-CoA acyltransferase: Mtpbeta.
Step 25: Butanoyl-CoA <=> Crotonoyl-CoA. Butanoyl-CoA + FAD <=> FADH2 + Crotonoyl-CoA (R01175, EC 1.3.8.1, 1.3.8.7). Catalysed by butyryl-CoA dehydrogenase: Arc42; acyl-CoA dehydrogenase: Mcad; short-chain 2-methylacyl-CoA dehydrogenase: 108628770.
Step 26: Crotonoyl-CoA <=> (S)-3-Hydroxybutanoyl-CoA. (S)-3-Hydroxybutanoyl-CoA <=> Crotonoyl-CoA + H2O (R03026, EC 4.2.1.17). Catalysed by enoyl-CoA hydratase: 108623312, Echs1; enoyl-CoA hydratase / long-chain 3-hydroxyacyl-CoA dehydrogenase: Mtpalpha.
Step 27: (S)-3-Hydroxybutanoyl-CoA <=> Acetoacetyl-CoA. Reaction R01975. No gene is listed for this step.
Step 28: Acetoacetyl-CoA <=> Acetyl-CoA. 2 Acetyl-CoA <=> CoA + Acetoacetyl-CoA (R00238, EC 2.3.1.16, 2.3.1.9). Catalysed by acetyl-CoA C-acetyltransferase: Acat1, Acat2; acetyl-CoA acyltransferase 2: yip2; acetyl-CoA acyltransferase: Mtpbeta.

Reaction sequence 3
Step 1: Acyl-CoA + Acetyl-CoA => 3-Oxoacyl-CoA. Acyl-CoA + Acetyl-CoA <=> CoA + 3-Oxoacyl-CoA (R00391, EC 2.3.1.16). Catalysed by acetyl-CoA acyltransferase 2: yip2; acetyl-CoA acyltransferase: Mtpbeta.
Step 2: 3-Oxoacyl-CoA => (3S)-3-Hydroxyacyl-CoA. (3S)-3-Hydroxyacyl-CoA + NAD+ <=> 3-Oxoacyl-CoA + NADH + H+ (R01778, EC 1.1.1.211). Catalysed by enoyl-CoA hydratase / long-chain 3-hydroxyacyl-CoA dehydrogenase: Mtpalpha.
Step 3: (3S)-3-Hydroxyacyl-CoA => trans-2,3-Dehydroacyl-CoA. (3S)-3-Hydroxyacyl-CoA <=> trans-2,3-Dehydroacyl-CoA + H2O (R02685, EC 4.2.1.17). Catalysed by enoyl-CoA hydratase: 108623312, Echs1; enoyl-CoA hydratase / long-chain 3-hydroxyacyl-CoA dehydrogenase: Mtpalpha.
Step 4: trans-2,3-Dehydroacyl-CoA => Acyl-CoA. Acyl-CoA + NADP+ <=> trans-2,3-Dehydroacyl-CoA + NADPH + H+ (R07162, EC 1.3.1.38). Catalysed by mitochondrial enoyl-[acyl-carrier protein] reductase / trans-2-enoyl-CoA reductase: 108629196.
Step 5: From the substrate of step 1: Butanoyl-CoA + Acetyl-CoA <=> 3-Oxohexanoyl-CoA. Reaction R01177 (Acat1, Acat2, yip2, Mtpbeta), as in step 24 of reaction sequence 2.
Step 6: 3-Oxohexanoyl-CoA <=> (S)-Hydroxyhexanoyl-CoA. Reaction R04748 (Mtpalpha), as in step 23 of reaction sequence 2.
Step 7: (S)-Hydroxyhexanoyl-CoA <=> trans-Hex-2-enoyl-CoA. Reaction R04749 (108623312, Echs1, Mtpalpha), as in step 22 of reaction sequence 2.
Step 8: trans-Hex-2-enoyl-CoA => Hexanoyl-CoA. trans-Hex-2-enoyl-CoA + NADPH + H+ <=> Hexanoyl-CoA + NADP+ (R06985, EC 1.3.1.38). Catalysed by mitochondrial enoyl-[acyl-carrier protein] reductase / trans-2-enoyl-CoA reductase: 108629196.
Step 9: Hexanoyl-CoA + Acetyl-CoA <=> 3-Oxooctanoyl-CoA. Reaction R04747 (yip2, Mtpbeta), as in step 20 of reaction sequence 2.
Step 10: 3-Oxooctanoyl-CoA <=> (S)-3-Hydroxyoctanoyl-CoA. Reaction R04745 (Mtpalpha), as in step 19 of reaction sequence 2.
Step 11: (S)-3-Hydroxyoctanoyl-CoA <=> trans-Oct-2-enoyl-CoA. Reaction R04746 (108623312, Echs1, Mtpalpha), as in step 18 of reaction sequence 2.
Step 12: trans-Oct-2-enoyl-CoA => Octanoyl-CoA. Octanoyl-CoA + NADP+ <=> trans-Oct-2-enoyl-CoA + NADPH + H+ (R03776, EC 1.3.1.38). Catalysed by mitochondrial enoyl-[acyl-carrier protein] reductase / trans-2-enoyl-CoA reductase: 108629196.
Step 13: Octanoyl-CoA + Acetyl-CoA <=> 3-Oxodecanoyl-CoA. Reaction R03778 (yip2, Mtpbeta), as in step 16 of reaction sequence 2.
Step 14: 3-Oxodecanoyl-CoA <=> (S)-Hydroxydecanoyl-CoA. Reaction R04743 (Mtpalpha), as in step 15 of reaction sequence 2.
Step 15: (S)-Hydroxydecanoyl-CoA <=> trans-Dec-2-enoyl-CoA. Reaction R04744 (108623312, Echs1, Mtpalpha), as in step 14 of reaction sequence 2.
Step 16: trans-Dec-2-enoyl-CoA => Decanoyl-CoA. Decanoyl-CoA + NADP+ <=> trans-Dec-2-enoyl-CoA + NADPH + H+ (R04753, EC 1.3.1.38). Catalysed by mitochondrial enoyl-[acyl-carrier protein] reductase / trans-2-enoyl-CoA reductase: 108629196.
Step 17: Decanoyl-CoA + Acetyl-CoA <=> 3-Oxododecanoyl-CoA. Reaction R04742 (yip2, Mtpbeta), as in step 12 of reaction sequence 2.
Step 18: 3-Oxododecanoyl-CoA <=> (S)-3-Hydroxydodecanoyl-CoA. Reaction R04741 (Mtpalpha), as in step 11 of reaction sequence 2.
Step 19: (S)-3-Hydroxydodecanoyl-CoA <=> 2-trans-Dodecenoyl-CoA. Reaction R04170 (108623312, Echs1, Mtpalpha), as in step 10 of reaction sequence 2.
Step 20: 2-trans-Dodecenoyl-CoA => Lauroyl-CoA. Lauroyl-CoA + NADP+ <=> 2-trans-Dodecenoyl-CoA + NADPH + H+ (R03856, EC 1.3.1.38). Catalysed by mitochondrial enoyl-[acyl-carrier protein] reductase / trans-2-enoyl-CoA reductase: 108629196.
Step 21: Lauroyl-CoA + Acetyl-CoA <=> 3-Oxotetradecanoyl-CoA. Reaction R03858 (yip2, Mtpbeta), as in step 8 of reaction sequence 2.
Step 22: 3-Oxotetradecanoyl-CoA <=> (S)-3-Hydroxytetradecanoyl-CoA. Reaction R04739 (Mtpalpha), as in step 7 of reaction sequence 2.
Step 23: (S)-3-Hydroxytetradecanoyl-CoA <=> trans-Tetradec-2-enoyl-CoA. Reaction R04740 (108623312, Echs1, Mtpalpha), as in step 6 of reaction sequence 2.
Step 24: trans-Tetradec-2-enoyl-CoA => Tetradecanoyl-CoA. Tetradecanoyl-CoA + NADP+ <=> trans-Tetradec-2-enoyl-CoA + NADPH + H+ (R03989, EC 1.3.1.38). Catalysed by mitochondrial enoyl-[acyl-carrier protein] reductase / trans-2-enoyl-CoA reductase: 108629196.
Step 25: Tetradecanoyl-CoA + Acetyl-CoA <=> 3-Oxopalmitoyl-CoA. Reaction R03991 (yip2, Mtpbeta), as in step 4 of reaction sequence 2.
Step 26: 3-Oxopalmitoyl-CoA <=> (S)-3-Hydroxyhexadecanoyl-CoA. Reaction R04737 (Mtpalpha), as in step 3 of reaction sequence 2.
Step 27: (S)-3-Hydroxyhexadecanoyl-CoA <=> trans-Hexadec-2-enoyl-CoA. Reaction R04738 (108623312, Echs1, Mtpalpha), as in step 2 of reaction sequence 2.
Step 28: trans-Hexadec-2-enoyl-CoA => Palmitoyl-CoA. Palmitoyl-CoA + NADP+ <=> trans-Hexadec-2-enoyl-CoA + NADPH + H+ (R01278, EC 1.3.1.38). Catalysed by mitochondrial enoyl-[acyl-carrier protein] reductase / trans-2-enoyl-CoA reductase: 108629196.

Reaction sequence 4
Step 1: Acetyl-CoA => Malonyl-CoA. ATP + Acetyl-CoA + HCO3- <=> ADP + Orthophosphate + Malonyl-CoA (R00742, EC 6.4.1.2). Catalysed by acetyl-CoA carboxylase / biotin carboxylase 1: ACC (108629949).
Step 2: Malonyl-CoA => Malonyl-[acyl-carrier protein]. Malonyl-CoA + Acyl-carrier protein <=> CoA + Malonyl-[acyl-carrier protein] (R01626, EC 2.3.1.39, 2.3.1.85). Catalysed by [acyl-carrier-protein] S-malonyltransferase: beg (108627412); fatty acid synthase, animal type: FASN1, 108628229, 108628230, 108628231, 108629850.
Step 3: From the substrate of step 1: Acetyl-CoA => Acetyl-[acyl-carrier protein]. Acetyl-CoA + Acyl-carrier protein <=> CoA + Acetyl-[acyl-carrier protein] (R01624, EC 2.3.1.85). Catalysed by fatty acid synthase, animal type: FASN1, 108628229, 108628230, 108628231, 108629850.
Step 4: Acetyl-[acyl-carrier protein] + Malonyl-[acyl-carrier protein] => Acetoacetyl-[acp]. Reaction R04355 (FASN1, 108628229, 108628230, 108628231, 108629850, 108623470), as in step 1 of reaction sequence 1.

Reaction sequence 5 (genes listed for only part of it)
Step 1: (6Z,9Z,12Z,15Z,18Z,21Z)-Tetracosahexaenoyl-CoA => (2E,6Z,9Z,12Z,15Z,18Z,21Z)-Tetracosaheptaenoyl-CoA. Reaction R07934. No gene is listed for this step.
Step 2: (2E,6Z,9Z,12Z,15Z,18Z,21Z)-Tetracosaheptaenoyl-CoA => (3R,6Z,9Z,12Z,15Z,18Z,21Z)-3-Hydroxytetracosahexaenoyl-CoA. (3R,6Z,9Z,12Z,15Z,18Z,21Z)-3-Hydroxytetracosahexaenoyl-CoA <=> (2E,6Z,9Z,12Z,15Z,18Z,21Z)-Tetracosaheptaenoyl-CoA + H2O (R07935, EC 4.2.1.119). Catalysed by (3R)-3-hydroxyacyl-CoA dehydrogenase / 3a,7a,12a-trihydroxy-5b-cholest-24-enoyl-CoA hydratase / enoyl-CoA hydratase 2: Mfe2 (108626230).
Step 3: (3R,6Z,9Z,12Z,15Z,18Z,21Z)-3-Hydroxytetracosahexaenoyl-CoA => (6Z,9Z,12Z,15Z,18Z,21Z)-3-Oxotetracosahexaenoyl-CoA. (3R,6Z,9Z,12Z,15Z,18Z,21Z)-3-Hydroxytetracosahexaenoyl-CoA + NAD+ <=> (6Z,9Z,12Z,15Z,18Z,21Z)-3-Oxotetracosahexaenoyl-CoA + NADH + H+ (R07936, EC 1.1.1.-). Catalysed by (3R)-3-hydroxyacyl-CoA dehydrogenase / 3a,7a,12a-trihydroxy-5b-cholest-24-enoyl-CoA hydratase / enoyl-CoA hydratase 2: Mfe2.
Step 4: (6Z,9Z,12Z,15Z,18Z,21Z)-3-Oxotetracosahexaenoyl-CoA => (4Z,7Z,10Z,13Z,16Z,19Z)-Docosahexaenoyl-CoA. (4Z,7Z,10Z,13Z,16Z,19Z)-Docosahexaenoyl-CoA + Acetyl-CoA <=> CoA + (6Z,9Z,12Z,15Z,18Z,21Z)-3-Oxotetracosahexaenoyl-CoA (R07937, EC 2.3.1.176). Catalysed by sterol carrier protein 2: ScpX (108628439).
Step 5: New starting compound: (6Z,9Z,12Z,15Z,18Z)-Tetracosapentaenoyl-CoA => (2E,6Z,9Z,12Z,15Z,18Z)-Tetracosahexaenoyl-CoA. Reaction R07950. No gene is listed for this step.
Step 6: (2E,6Z,9Z,12Z,15Z,18Z)-Tetracosahexaenoyl-CoA => (3R,6Z,9Z,12Z,15Z,18Z)-3-Hydroxytetracosapentaenoyl-CoA. (3R,6Z,9Z,12Z,15Z,18Z)-3-Hydroxytetracosapentaenoyl-CoA <=> (2E,6Z,9Z,12Z,15Z,18Z)-Tetracosahexaenoyl-CoA + H2O (R07951, EC 4.2.1.119). Catalysed by (3R)-3-hydroxyacyl-CoA dehydrogenase / 3a,7a,12a-trihydroxy-5b-cholest-24-enoyl-CoA hydratase / enoyl-CoA hydratase 2: Mfe2.
Step 7: (3R,6Z,9Z,12Z,15Z,18Z)-3-Hydroxytetracosapentaenoyl-CoA => (6Z,9Z,12Z,15Z,18Z)-3-Oxotetracosapentaenoyl-CoA. (3R,6Z,9Z,12Z,15Z,18Z)-3-Hydroxytetracosapentaenoyl-CoA + NAD+ <=> (6Z,9Z,12Z,15Z,18Z)-3-Oxotetracosapentaenoyl-CoA + NADH + H+ (R07952, EC 1.1.1.-). Catalysed by (3R)-3-hydroxyacyl-CoA dehydrogenase / 3a,7a,12a-trihydroxy-5b-cholest-24-enoyl-CoA hydratase / enoyl-CoA hydratase 2: Mfe2.
Step 8: (6Z,9Z,12Z,15Z,18Z)-3-Oxotetracosapentaenoyl-CoA => (4Z,7Z,10Z,13Z,16Z)-Docosapentaenoyl-CoA. (4Z,7Z,10Z,13Z,16Z)-Docosapentaenoyl-CoA + Acetyl-CoA <=> CoA + (6Z,9Z,12Z,15Z,18Z)-3-Oxotetracosapentaenoyl-CoA (R07953, EC 2.3.1.176). Catalysed by sterol carrier protein 2: ScpX.

Further reactions
* Hexadecanoic acid => Palmitoyl-CoA. ATP + Hexadecanoic acid + CoA <=> AMP + Palmitoyl-CoA + Diphosphate (R01280, EC 6.2.1.3). Catalysed by long-chain-fatty-acid---CoA ligase: 108622543, 108632000; long-chain-fatty-acid---CoA ligase: bgm (108630316).
* Hexadecanoyl-[acp] => Hexadecanoic acid. Hexadecanoyl-[acp] + H2O <=> Acyl-carrier protein + Hexadecanoic acid (R01706, EC 2.3.1.85). Catalysed by fatty acid synthase, animal type: FASN1, 108628229, 108628230, 108628231, 108629850.
* Hexadecanoyl-[acp] => 3-Oxostearoyl-[acp]. Hexadecanoyl-[acp] + Malonyl-[acyl-carrier protein] <=> 3-Oxostearoyl-[acp] + Acyl-carrier protein + CO2 (R07762, EC 2.3.1.179, 2.3.1.199). Catalysed by 3-oxoacyl-[acyl-carrier-protein] synthase II: 108623470; elongation of very long chain fatty acids protein 6: 108623129.
* Palmitoyl-CoA => Hexadecanoic acid. Palmitoyl-CoA + H2O <=> CoA + Hexadecanoic acid (R01274, EC 3.1.2.22). Catalysed by palmitoyl-protein thioesterase: Ppt1 (108622937), Ppt2 (108631094).
* Palmitoyl-CoA => 3-Oxostearoyl-CoA. Malonyl-CoA + Palmitoyl-CoA <=> 3-Oxostearoyl-CoA + CoA + CO2 (R07758, EC 2.3.1.199). Catalysed by elongation of very long chain fatty acids protein 6: 108623129.
* 3-Oxostearoyl-CoA => 3-Hydroxyoctadecanoyl-CoA. 3-Oxostearoyl-CoA + NADPH + H+ <=> 3-Hydroxyoctadecanoyl-CoA + NADP+ (R07759, EC 1.1.1.330). Catalysed by 17beta-estradiol 17-dehydrogenase / very-long-chain 3-oxoacyl-CoA reductase: 108627636.
* 3-Hydroxyoctadecanoyl-CoA => (2E)-Octadecenoyl-CoA. 3-Hydroxyoctadecanoyl-CoA <=> (2E)-Octadecenoyl-CoA + H2O (R07760, EC 4.2.1.134). Catalysed by very-long-chain (3R)-3-hydroxyacyl-CoA dehydratase: Hacd2 (108630662), Hacd1 (108632109).
* (2E)-Octadecenoyl-CoA => Stearoyl-CoA. (2E)-Octadecenoyl-CoA + NADPH + H+ <=> Stearoyl-CoA + NADP+ (R07761, EC 1.3.1.93). Catalysed by very-long-chain enoyl-CoA reductase: 108626760.
* Links Stearoyl-CoA and Oleoyl-CoA. Stearoyl-CoA + 2 Ferrocytochrome b5 + Oxygen + 2 H+ <=> Oleoyl-CoA + 2 Ferricytochrome b5 + 2 H2O (R02222, EC 1.14.19.1). Catalysed by stearoyl-CoA desaturase (Delta-9 desaturase): 108627276, 108628919, 108630141, 108630142, 108630145.
* L-Palmitoylcarnitine => Palmitoyl-CoA. Palmitoyl-CoA + L-Carnitine <=> CoA + L-Palmitoylcarnitine (R01923, EC 2.3.1.21). Catalysed by carnitine O-palmitoyltransferase 1, liver isoform: whd (108632359); carnitine O-palmitoyltransferase 2: CPT2 (108622603), 108626576.

Other genes on the map
* 108624804: elongation of very long chain fatty acids protein 1-like isoform X1 [K10247; EC 2.3.1.199]
* 108625531: elongation of very long chain fatty acids protein 1-like isoform X1 [K10247; EC 2.3.1.199]
* 108622032: elongation of very long chain fatty acids protein 4-like isoform X1 [K10249; EC 2.3.1.199]
* 108627086: elongation of very long chain fatty acids protein AAEL008004-like [K10250; EC 2.3.1.199]
* sit (108627142): elongation of very long chain fatty acids protein AAEL008004 [K10250; EC 2.3.1.199]
* 108627146: elongation of very long chain fatty acids protein AAEL008004-like [K10250; EC 2.3.1.199]
* 108631348: elongation of very long chain fatty acids protein AAEL008004 [K10250; EC 2.3.1.199]
* 108631352: elongation of very long chain fatty acids protein AAEL008004-like isoform X1 [K10250; EC 2.3.1.199]
* 113463877: elongation of very long chain fatty acids protein 7-like [K10250; EC 2.3.1.199]
* 113463878: elongation of very long chain fatty acids protein 7-like [K10250; EC 2.3.1.199]
* 108625344: estradiol 17-beta-dehydrogenase 8 [K13370; EC 1.1.1.62, 1.1.1.239]

This pathway is Fatty acid metabolism - Ceratina calcarata (carpenter bee).
KEGG pathway ccal01212
Class: Pathway map

Modules complete in this genome
* beta-Oxidation, acyl-CoA synthesis (M00086)
* Fatty acid elongation in endoplasmic reticulum (M00415)
* Fatty acid biosynthesis, initiation (M00082)
* Fatty acid biosynthesis, elongation (M00083)
* Fatty acid elongation in mitochondria (M00085)
* beta-Oxidation (M00087)
